SRR9220424.asm1 (Gibbons-Lab/2021_microbiome_course_data): Anaplerotic Reactions
Organism: an organism or community that the file does not name
5 reactions and 3 genes.
The model file names no subsystems; reactions are grouped by the subsystem or pathway that their identifiers have in BiGG, VMH, KEGG or MetaCyc, so a group may be only a fragment of its pathway.

- L-Malate + Nicotinamide adenine dinucleotide => CO2 + Nicotinamide adenine dinucleotide - reduced + Pyruvate in the cytosol. Malic enzyme (NAD) (EC 1.1.1.38, 1.1.1.39), encoded by k79_116_6. Rhea 12653, 12654; KEGG R00214; MetaNetX MNXR101446.
- L-Malate + Nicotinamide adenine dinucleotide phosphate => CO2 + Nicotinamide adenine dinucleotide phosphate - reduced + Pyruvate in the cytosol. Malic enzyme (NADP) (EC 1.1.1.40), encoded by k79_116_6. Rhea 18253, 18254; KEGG R00216; MetaNetX MNXR101443.
- H2O + Diphosphate => H+ + 2 Phosphate in the cytosol. Inorganic diphosphatase (EC 3.6.1.1), encoded by k79_167_33. Rhea 24576, 24577; KEGG R00004; MetaNetX MNXR100808.
- H2O + Inorganic triphosphate => H+ + Phosphate + Diphosphate in the cytosol. Inorganic triphosphatase (EC 3.6.1.25), encoded by k79_167_33. Rhea 14157, 14158; KEGG R00138; MetaNetX MNXR103069.
- ATP + Oxaloacetate => ADP + CO2 + Phosphoenolpyruvate in the cytosol. Phosphoenolpyruvate carboxykinase (EC 4.1.1.49), encoded by k79_236_18. Rhea 18617, 18618; KEGG R00341; MetaNetX MNXR103099.